Lactobacillus paracasei strain DPC4206 (Tjmoutinho/Lactobacillus): Alanine, aspartate and glutamate metabolism
Organism: Lacticaseibacillus paracasei
13 reactions and 14 genes.
The model file names no subsystems; reactions are grouped by the subsystem or pathway that their identifiers have in BiGG, VMH, KEGG or MetaCyc, so a group may be only a fragment of its pathway.

- H2O + NADP + 4-Oxobutanoate => NADPH + Succinate + 2 H+ in the cytosol. Succinate-semialdehyde:NADP+ oxidoreductase (EC 1.2.1.16, 1.2.1.79), encoded by 1597__SBML_DOTqSBML_DOT__peg_._2560.
- H2O + N-Acetyl-L-aspartate <=> Acetate + L-Aspartate in the cytosol. N-Acetyl-L-aspartate amidohydrolase (EC 3.5.1.15), encoded by 1597__SBML_DOTqSBML_DOT__peg_._3067.
- 2-Oxoglutarate + L-Aspartate <=> L-Glutamate + Oxaloacetate in the cytosol. L-Aspartate:2-oxoglutarate aminotransferase (EC 2.6.1.1), encoded by 1597__SBML_DOTqSBML_DOT__peg_._1896 or 1597__SBML_DOTqSBML_DOT__peg_._314.
- ATP + NH3 + L-Glutamate => ADP + Phosphate + L-Glutamine + H+ in the cytosol. L-Glutamate:ammonia ligase (ADP-forming) (EC 6.3.1.2), encoded by 1597__SBML_DOTqSBML_DOT__peg_._2069.
- NADP + 2 L-Glutamate <=> NADPH + 2-Oxoglutarate + L-Glutamine + H+ in the cytosol. L-Glutamate:NADP+ oxidoreductase (transaminating) (EC 1.4.1.13), encoded by 1597__SBML_DOTqSBML_DOT__peg_._2810 and 1597__SBML_DOTqSBML_DOT__peg_._2811.
- H2O + NADP + L-Glutamate <=> NADPH + NH3 + 2-Oxoglutarate + H+ in the cytosol. L-Glutamate:NADP+ oxidoreductase (deaminating) (EC 1.4.1.3, 1.4.1.4), encoded by 1597__SBML_DOTqSBML_DOT__peg_._799.
- ATP + L-Aspartate + Citrulline <=> PPi + AMP + 2 H+ + L-Argininosuccinate in the cytosol. L-Citrulline:L-aspartate ligase (AMP-forming) (EC 6.3.4.5), encoded by 1597__SBML_DOTqSBML_DOT__peg_._3116.
- L-Argininosuccinate <=> L-Arginine + Fumarate in the cytosol. 2-(Nomega-L-arginino)succinate arginine-lyase (fumarate-forming) (EC 4.3.2.1), encoded by 1597__SBML_DOTqSBML_DOT__peg_._3117.
- L-Aspartate <=> NH3 + Fumarate in the cytosol. L-Aspartate ammonia-lyase (EC 3.5.1.38, 4.3.1.1), encoded by 1597__SBML_DOTqSBML_DOT__peg_._3164.
- H2O + NAD + 4-Oxobutanoate => NADH + Succinate + 2 H+ in the cytosol. Succinate-semialdehyde:NAD+ oxidoreductase (EC 1.2.1.16, 1.2.1.24), encoded by 1597__SBML_DOTqSBML_DOT__peg_._2560.
- H2O + 2 ATP + CO2 + NH3 <=> 2 ADP + Phosphate + 3 H+ + Carbamoylphosphate in the cytosol. Carbon-dioxide:ammonia ligase (ADP-forming,carbamate-phosphorylating) (EC 6.3.4.16, 6.3.4.16-), encoded by 1597__SBML_DOTqSBML_DOT__peg_._2827.
- H2O + NAD + L-Alanine <=> NADH + NH3 + Pyruvate + H+ in the cytosol. L-Alanine:NAD+ oxidoreductase (deaminating) (EC 1.4.1.1), encoded by 1597__SBML_DOTqSBML_DOT__peg_._2333.
- H2O + L-Asparagine => NH3 + L-Aspartate in the cytosol. L-Asparagine amidohydrolase (EC 3.5.1.1, 3.5.1.38), encoded by 1597__SBML_DOTqSBML_DOT__peg_._2534.

Genes: 1597__SBML_DOTqSBML_DOT__peg_._2560, 1597__SBML_DOTqSBML_DOT__peg_._3117, 1597__SBML_DOTqSBML_DOT__peg_._3067, 1597__SBML_DOTqSBML_DOT__peg_._2069, 1597__SBML_DOTqSBML_DOT__peg_._2827, 1597__SBML_DOTqSBML_DOT__peg_._799, 1597__SBML_DOTqSBML_DOT__peg_._2333, 1597__SBML_DOTqSBML_DOT__peg_._1896, 1597__SBML_DOTqSBML_DOT__peg_._314, 1597__SBML_DOTqSBML_DOT__peg_._3116, 1597__SBML_DOTqSBML_DOT__peg_._2810, 1597__SBML_DOTqSBML_DOT__peg_._2811, 1597__SBML_DOTqSBML_DOT__peg_._2534, 1597__SBML_DOTqSBML_DOT__peg_._3164